SRR9205619.asm1 (Gibbons-Lab/2021_microbiome_course_data): Inositol phosphate metabolism
Organism: an organism or community that the file does not name
3 reactions and 2 genes.
The model file names no subsystems; reactions are grouped by the subsystem or pathway that their identifiers have in BiGG, VMH, KEGG or MetaCyc, so a group may be only a fragment of its pathway.

- D-Glucose 6-phosphate => 1D-myo-Inositol 1-phosphate in the cytosol. Myo Inositol 1 phosphate synthase (EC 5.5.1.4), no gene assigned.
- D-Glucose 6-phosphate <=> 1D-myo-Inositol 3-phosphate in the cytosol. 1D-myo-inositol-3-phosphate lyase (isomerizing) (EC 5.5.1.4), no gene assigned.
- H2O + 1D-myo-Inositol 3-phosphate => Myo-Inositol + Phosphate in the cytosol. 1D-myo-Inositol 3-phosphate phosphohydrolase (EC 3.1.3.25), encoded by k141_2351_2 or k141_2606_19.

Genes: k141_2351_2, k141_2606_19